One subsystem of 536232.3 (emmamglass/PATHGENN), a genome-scale metabolic model of Clostridium botulinum A2 str. Kyoto: 17 reactions and 17 genes.
The model file names no subsystems; reactions are grouped by the subsystem or pathway that their identifiers have in BiGG, VMH, KEGG or MetaCyc, so a group may be only a fragment of its pathway.
Gene identifiers with a prefix, such as cby:CLM_0815, appear to be sequence matches in KEGG and can belong to other species.

- 5-Formyltetrahydrofolate + H+ → 5-10-Methenyltetrahydrofolate + H2O in the cytosol. RXN-6321 (EC 2.1.2.10), encoded by cby:CLM_0815.
- 5-Formiminotetrahydrofolate + 2 H+ ⇌ NH3 + 5-10-Methenyltetrahydrofolate in the cytosol. 5-Formiminotetrahydrofolate ammonia-lyase (cyclizing) (EC 4.3.1.4), encoded by ttr:Tter_0694.
- N-Formyl-GAR + 2 H+ + Tetrahydrofolate ⇌ GAR + H2O + 5-10-Methenyltetrahydrofolate in the cytosol. N2-Formyl-N1-(5-phospho-D-ribosyl)glycinamide formyltransferase (EC 2.1.2.2), encoded by cby:CLM_3271.
- H+ + 10-Formyltetrahydrofolate ⇌ H2O + 5-10-Methenyltetrahydrofolate in the cytosol. Methenyltetrahydrofolate Cyclohydrolase (EC 3.5.4.9), encoded by pbk:Back11_04660 or cby:CLM_1323.
- NADPH + 5-10-Methenyltetrahydrofolate ⇌ NADP + 5-10-Methylenetetrahydrofolate in the cytosol. Methylenetetrahydrofolate Dehydrogenase (Nadp+) (EC 1.5.1.5), encoded by pbk:Back11_04660 or cby:CLM_1323.
- NADH + H+ + 5-10-Methylenetetrahydrofolate ⇌ NAD + 5-Methyltetrahydrofolate in the cytosol. 5-Methyltetrahydrofolate:Nad+ Oxidoreductase (EC 1.5.1.20), encoded by cby:CLM_1863 or bbar:RHAL1_02630.
- NADPH + H+ + 5-10-Methylenetetrahydrofolate ⇌ NADP + 5-Methyltetrahydrofolate in the cytosol. 5,10-methylenetetrahydrofolate reductase (FADH)-(NADP) (EC 1.5.1.20), encoded by cby:CLM_1863 or bbar:RHAL1_02630.
- L-Glutamate + 5-Formyltetrahydrofolate → N-Formyl-L-glutamate + H+ + Tetrahydrofolate in the cytosol. 5-Formyltetrahydrofolate:L-glutamate N-formiminotransferase (EC 2.1.2.5), encoded by ttr:Tter_0694.
- Folate + 2 NADPH + 2 H+ ⇌ 2 NADP + Tetrahydrofolate in the cytosol. 5,6,7,8-Tetrahydrofolate:Nadp+ Oxidoreductase (EC 1.5.1.3), encoded by thr:TRQ7_05505 or trq:TRQ2_1305 or magq:MGMAQ_1565.
- NADP + Tetrahydrofolate ⇌ NADPH + H+ + Dihydrofolate in the cytosol. 5,6,7,8-tetrahydrofolate:NADP+ oxidoreductase (EC 1.5.1.3), encoded by thr:TRQ7_05505 or trq:TRQ2_1305 or magq:MGMAQ_1565.
- Dihydrofolate + NAD ⇌ NADH + H+ + Folate in the cytosol. Dihydrofolate:NAD+ oxidoreductase (EC 1.5.1.3), encoded by thr:TRQ7_05505 or trq:TRQ2_1305 or magq:MGMAQ_1565.
- 2 NAD + Tetrahydrofolate ⇌ 2 NADH + 2 H+ + Folate in the cytosol. 5,6,7,8-Tetrahydrofolate:NAD+ oxidoreductase (EC 1.5.1.3), encoded by thr:TRQ7_05505 or trq:TRQ2_1305 or magq:MGMAQ_1565.
- NADP + Dihydrofolate ⇌ NADPH + H+ + Folate in the cytosol. Dihydrofolate:NADP+ oxidoreductase (EC 1.5.1.3), encoded by thr:TRQ7_05505 or trq:TRQ2_1305 or magq:MGMAQ_1565.
- NADH + H+ + Dihydrofolate ⇌ NAD + Tetrahydrofolate in the cytosol. 5,6,7,8-Tetrahydrofolate:NAD+ oxidoreductase (EC 1.5.1.3), encoded by thr:TRQ7_05505 or trq:TRQ2_1305 or magq:MGMAQ_1565.
- ATP + Formate + Tetrahydrofolate ⇌ 10-Formyltetrahydrofolate + ADP + Phosphate in the cytosol. Formate--Tetrahydrofolate Ligase (EC 6.3.4.3), encoded by cby:CLM_4009.
- L-Methionyl-tRNA + 10-Formyltetrahydrofolate ⇌ N-Formylmethionyl-tRNA + H+ + Tetrahydrofolate in the cytosol. 10-Formyltetrahydrofolate:L-methionyl-tRNA N-formyltransferase (EC 2.1.2.9), encoded by cby:CLM_2809 or thef:E1B22_08265 or srb:P148_SR1C001G0826 or tmr:Tmar_0918.
- ATP + 5-Formyltetrahydrofolate → ADP + Phosphate + 5-10-Methenyltetrahydrofolate in the cytosol. 5-Formyltetrahydrofolate Cyclo-Ligase (EC 6.3.3.2), encoded by cby:CLM_2969 or rum:CK1_06990.

Subsystem: One carbon pool by folate